One subsystem of reduced_model_S24 (LewisLabUCSD/iCHO3K), a genome-scale metabolic model of an organism or community that the file does not name: 24 reactions and 25 genes.

reaction | equation | compartment | EC | gene rule | PMID
Transport reaction | chitobiose [extracellular space] → chitobiose [lysosome] | several | - | - | -
beta-N-acetylhexosaminidase | chitobiose + h2o → 2 n-acetyl-d-glucosamine | lysosome | 3.2.1.52 | (Hexa and LOC100756663) or (Hexa and LOC100766960) or (Hexa and LOC100756951) | -
N-acetylgalactosamine kinase | atp c10h12n5o13p3 + n-acetyl-d-galactosamine → proton + adp c10h12n5o10p2 + n-acetyl-d-galactosamine 1-phosphate | cytosol | 2.7.1.157, 2.7.1.162 | Galk2 | -
UDP-N-acetylgalactosamine diphosphorylase | proton + Uridine 5'-triphosphate + n-acetyl-d-galactosamine 1-phosphate → diphosphate + udp-n-acetyl-d-galactosamine | cytosol | 2.7.7.83 | Uap1 or Uap1l1 | -
UDP-N-acetylglucosamine 4-epimerase | udp-n-acetyl-d-glucosamine ⇌ udp-n-acetyl-d-galactosamine | cytosol | 5.1.3.2, 5.1.3.7 | Gale or LOC100759306 | -
N-acetylgalactosamine kinase (ITP) | itp c10h11n4o14p3 + n-acetyl-d-galactosamine → proton + idp c10h11n4o11p2 + n-acetyl-d-galactosamine 1-phosphate | cytosol | - | Galk2 | -
N-acetylglucosamine kinase | atp c10h12n5o13p3 + n-acetyl-d-glucosamine → proton + adp c10h12n5o10p2 + n-acetyl-d-glucosamine 6-phosphate | cytosol | 2.7.1.59 | Nagk | -
phosphoacetylglucosamine mutase | n-acetyl-d-glucosamine 6-phosphate ⇌ n-acetyl-d-glucosamine 1-phosphate | cytosol | 5.4.2.3 | Pgm3 | -
UDP-N-acetylglucosamine diphosphorylase | proton + Uridine 5'-triphosphate + n-acetyl-d-glucosamine 1-phosphate → diphosphate + udp-n-acetyl-d-glucosamine | cytosol | 2.7.7.23 | Uap1 or Uap1l1 | -
UDP-N-acetyl-D-glucosamine 2-epimerase (Hydrolysis) | h2o + udp-n-acetyl-d-glucosamine → proton + udp c9h11n2o12p2 + n-acetyl-d-mannosamine | cytosol | - | Gne | -
N-acetyl-D-mannosamine kinase | atp c10h12n5o13p3 + n-acetyl-d-mannosamine → proton + adp c10h12n5o10p2 + n-acetyl-d-mannosamine 6-phosphate | cytosol | 2.7.1.60 | Gne or Nagk | -
N-Acetylneuraminate 9-phosphate pyruvate-lyase (pyruvate-phosphorylating) | h2o + phosphoenolpyruvate + n-acetyl-d-mannosamine 6-phosphate → phosphate + n-acetylneuraminate 9-phosphate | cytosol | 2.5.1.57 | Nans | -
N-Acetylneuraminate 9-phosphate phosphohydrolase | h2o + n-acetylneuraminate 9-phosphate → phosphate + n-acetylneuraminate | cytosol | 3.1.3.29 | Nanp | -
CMP sialic acid synthase | ctp c9h12n3o14p3 + n-acetylneuraminate → diphosphate + cmp-n-acetylneuraminate | cytosol | - | Cmas | -
N-acetylglucosamine-6-phosphate deacetylase | h2o + n-acetyl-d-glucosamine 6-phosphate → acetate + d-glucosamine 6-phosphate | cytosol | 3.5.1.25 | Amdhd2 | -
N-acetylglucosamine-6-phosphate synthase | acetyl-coa + d-glucosamine 6-phosphate → proton + coenzyme a + n-acetyl-d-glucosamine 6-phosphate | cytosol | - | Gnpnat1 | -
glucosamine-6-phosphate deaminase | h2o + d-glucosamine 6-phosphate → ammonium + d-fructose 6-phosphate | cytosol | 3.5.99.6 | Gnpda2 or Gnpda1 | -
N-Acetylneuraminate 9-phosphate pyruvate-lyase (pyruvate-phosphorylating) | h2o + phosphoenolpyruvate + d-mannose 6-phosphate → phosphate + 2-keto-3-deoxy-d-glycero-d-galactononic acid 9-phosphate | cytosol | - | Nans | -
2-keto-3deoxy-D-glycero-D-galactononic acid phosphohydrolase | h2o + 2-keto-3-deoxy-d-glycero-d-galactononic acid 9-phosphate → phosphate + 2-keto-3-deoxy-d-glycero-d-galactononic acid | cytosol | - | - | -
CMP sialic acid synthase, nuclear | n-acetylneuraminate + ctp c9h12n3o14p3 → diphosphate + cmp-n-acetylneuraminate | nucleus | 2.7.7.43 | Cmas | -
hexokinase (D-glucosamine:ATP) | atp c10h12n5o13p3 + d-glucosamine → proton + adp c10h12n5o10p2 + d-glucosamine 6-phosphate | cytosol | 2.7.1.1, 2.7.1.8 | Gck or Hk1 or Hk2 or Hk3 or Hkdc1 | -
UDP-D-Glucuronate Carboxy-Lyase (UDP-D-Xylose-Forming) | proton + udp-d-glucuronate → co2 + udp-d-xylose | endoplasmic reticulum | - | Uxs1 | -
Glycolysis / Glyconeogenesis EC:2.7.1.1 | itp c10h11n4o14p3 + d-glucosamine → proton + idp c10h11n4o11p2 + d-glucosamine 6-phosphate | cytosol | 2.7.1.1 | Hk1 or Hk2 or Hk3 | -
Glycolysis / Glyconeogenesis EC:2.7.1.1 | datp c10h12n5o12p3 + d-glucosamine → proton + dadp c10h12n5o9p2 + d-glucosamine 6-phosphate | cytosol | 2.7.1.1 | Hk1 or Hk2 or Hk3 | -

Genes: Hexa, LOC100756663, LOC100766960, LOC100756951, Galk2, Gnpnat1, Nagk, Pgm3, Nans, Nanp, Amdhd2, Gne, Cmas, Gnpda2, Gnpda1, Gck, Hk1, Hk2, Hk3, Hkdc1, Uxs1, Gale, LOC100759306, Uap1, Uap1l1

Subsystem: AMINOSUGAR METABOLISM